One subsystem of EMBL GEMs Clostridium pasteurianum GL11, a genome-scale metabolic model of Clostridium pasteurianum GL11: 23 reactions and 16 genes.
The model file names no subsystems; reactions are grouped by the subsystem or pathway that their identifiers have in BiGG, VMH, KEGG or MetaCyc, so a group may be only a fragment of its pathway.

1. Homoserine O trans acetylase, EC 2.3.1.31
   Acetyl-CoA + L-Homoserine <=> CoA + O Acetyl L homoserine  (cytosol)
   Genes: WP_066022148.1 or WP_066023001.1

2. O acetylhomoserine  thiol  lyase, EC 2.5.1.49
   Hydrogen sulfide + O Acetyl L homoserine => Acetate + H+ + L-Homocysteine  (cytosol)
   Genes: WP_066020313.1 or WP_066021166.1 or WP_066022148.1

3. Cystathionine beta synthase, EC 4.2.1.22
   L-Homocysteine + L-Serine => L-Cystathionine + H2O  (cytosol)
   Genes: WP_066020297.1

4. Cystathionine g lyase, EC 4.4.1.1
   L-Cystathionine + H2O => 2-Oxobutanoate + L-Cysteine + Ammonium  (cytosol)
   Genes: WP_066020298.1 or WP_081312585.1

5. Metb1, EC 2.5.1.48
   L-Cysteine + O Acetyl L homoserine => Acetate + L-Cystathionine + H+  (cytosol)
   Genes: WP_066020313.1

6. Cystathionine b-lyase, EC 4.4.1.8
   L-Cystathionine + H2O => L-Homocysteine + Ammonium + Pyruvate  (cytosol)
   Genes: WP_066020296.1 or WP_066021909.1 or WP_066023162.1 or WP_081312585.1

7. Homocysteine S-methyltransferase, EC 2.1.1.10
   S-Adenosyl-L-methionine + L-Homocysteine => S-Adenosyl-L-homocysteine + H+ + L-Methionine  (cytosol)
   Genes: WP_066021534.1

8. S-adenosylhomocysteine nucleosidase, EC 3.2.2.9
   S-Adenosyl-L-homocysteine + H2O => Adenine + S-Ribosyl-L-homocysteine  (cytosol)
   Genes: WP_066022759.1

9. S-ribosylhomocysteine cleavage enzyme, EC 4.4.1.21
   S-Ribosyl-L-homocysteine => 4,5-dihydroxy-2,3-pentanedione + L-Homocysteine  (cytosol)
   Genes: WP_066021943.1

10. 4,5-dihydroxy-2,3-pentanedione cyclization (spontaneous)
   4,5-dihydroxy-2,3-pentanedione => H2O + 4-hydroxy-5-methyl-3(2H)-furanone  (cytosol)
   Genes: none (spontaneous)

11. Methionine synthase, EC 2.1.1.13
   5-Methyltetrahydrofolate + L-Homocysteine => H+ + L-Methionine + 5,6,7,8-Tetrahydrofolate  (cytosol)
   Genes: WP_066020670.1

12. Methionine adenosyltransferase, EC 2.5.1.6
   ATP + H2O + L-Methionine => S-Adenosyl-L-methionine + Phosphate + Diphosphate  (cytosol)
   Genes: WP_066022037.1

13. Methionine g lyase, EC 4.4.1.11
   H2O + L-Methionine => 2-Oxobutanoate + Ammonium + Methanethiol  (cytosol)
   Genes: WP_066020313.1

14. Methionine oxidation (spontaneous)
   Hydrogen peroxide + L-Methionine => H2O + L-Methionine Sulfoxide  (cytosol)
   Genes: none (spontaneous)

15. L-methionine-S-oxide reductase, EC 1.8.4.14
   L-Methionine Sulfoxide + Reduced thioredoxin => H2O + L-Methionine + Oxidized thioredoxin  (cytosol)
   Genes: WP_066019873.1

16. Methionine oxidation 2 (spontaneous)
   Hydrogen peroxide + L-Methionine => H2O + L-methionine-R-sulfoxide  (cytosol)
   Genes: none (spontaneous)

17. L-methionine-R-sulfoxide reductase, EC 1.8.4.14
   L-methionine-R-sulfoxide + Reduced thioredoxin => H2O + L-Methionine + Oxidized thioredoxin  (cytosol)
   Genes: WP_066019873.1

18. METS, EC 2.1.1.13
   5-Methyltetrahydrofolate + L-Homocysteine => L-Methionine + 5,6,7,8-Tetrahydrofolate  (cytosol)
   Genes: WP_066020670.1

19. O-succinylhomoserine lyase (L-cysteine), EC 2.5.1.48
   L-Cysteine + O-Succinyl-L-homoserine => L-Cystathionine + H+ + Succinate  (cytosol)
   Genes: WP_066020313.1

20. Homoserine O-succinyltransferase, EC 2.3.1.46
   L-Homoserine + Succinyl-CoA => CoA + O-Succinyl-L-homoserine  (cytosol)
   Genes: WP_066023001.1

21. O succinylhomoserine lyase  H2S, EC 2.5.1.-, 2.5.1.48
   Hydrogen sulfide + O-Succinyl-L-homoserine => L-Homocysteine + Succinate  (cytosol)
   Genes: WP_081312585.1

22. O-succinylhomoserine lyase (H2S), EC 2.5.1.48
   Hydrogen sulfide + O-Succinyl-L-homoserine => H+ + L-Homocysteine + Succinate  (cytosol)
   Genes: WP_066020313.1 or WP_066022148.1

23. O succinylhomoserine lyase  elimination   reversible, EC 4.2.99.9
   H2O + O-Succinyl-L-homoserine => 2-Oxobutanoate + H+ + Ammonium + Succinate  (cytosol)
   Genes: WP_066020313.1 or WP_081312585.1

Genes: WP_066022759.1, WP_066020313.1, WP_066021166.1, WP_066022148.1, WP_066020298.1, WP_081312585.1, WP_066020296.1, WP_066021909.1, WP_066023162.1, WP_066020297.1, WP_066021534.1, WP_066023001.1, WP_066022037.1, WP_066020670.1, WP_066019873.1, WP_066021943.1

Subsystem: Methionine Metabolism